# Biosynthesis of secondary metabolites - Streptomyces genisteinicus (part 3 of 3)
KEGG pathway sgj01110
Organism: Streptomyces genisteinicus (Prokaryotes > Bacteria > Actinomycetota > Streptomyces)
Derived from the reference map by orthology, which does not show that the pathway is active here.

Further reactions:
* CDP-diacylglycerol <=> Phosphatidylserine. CDP-diacylglycerol + L-Serine <=> CMP + Phosphatidylserine (R01800, EC 2.7.8.8). Catalysed by CDP-diacylglycerol---serine O-phosphatidyltransferase: pssA (IAG43_27240).
* Phosphatidylserine <=> Phosphatidylethanolamine. Phosphatidylserine <=> Phosphatidylethanolamine + CO2 (R02055, EC 4.1.1.65). Catalysed by phosphatidylserine decarboxylase: IAG43_27245.
* Phosphatidate <=> CDP-diacylglycerol. CTP + Phosphatidate <=> Diphosphate + CDP-diacylglycerol (R01799, EC 2.7.7.41). Catalysed by phosphatidate cytidylyltransferase: IAG43_23260.
* Phosphatidate <=> 1-Acyl-sn-glycerol 3-phosphate. Phosphatidate + CoA <=> 1-Acyl-sn-glycerol 3-phosphate + Acyl-CoA (R02241, EC 2.3.1.51). Catalysed by 1-acyl-sn-glycerol-3-phosphate acyltransferase: IAG43_03725, IAG43_05190, IAG43_06285, IAG43_08005.
* 1,2-Diacyl-sn-glycerol <=> Phosphatidate. ATP + 1,2-Diacyl-sn-glycerol <=> ADP + Phosphatidate (R02240, EC 2.7.1.107). Catalysed by diacylglycerol kinase (ATP): IAG43_02105.
* Links Triacylglycerol and 1,2-Diacyl-sn-glycerol. Triacylglycerol + CoA <=> 1,2-Diacyl-sn-glycerol + Acyl-CoA (R02251, EC 2.3.1.20). Catalysed by wax synthase / diacylglycerol O-acyltransferase: IAG43_29790.
* ADP <=> ATP. ATP + NDP <=> ADP + Nucleoside triphosphate (R00331, EC 2.7.4.6). Catalysed by nucleoside-diphosphate kinase: ndk (IAG43_10335).
* L-Ornithine <=> L-Glutamate 5-semialdehyde. L-Ornithine + 2-Oxoglutarate <=> L-Glutamate 5-semialdehyde + L-Glutamate (R00667, EC 2.6.1.13). Catalysed by ornithine--oxo-acid transaminase: rocD (IAG43_19410), rocD (IAG43_27325), IAG43_28445.
* L-Glutamate 5-semialdehyde <=> L-Glutamyl 5-phosphate. L-Glutamate 5-semialdehyde + Orthophosphate + NADP+ <=> L-Glutamyl 5-phosphate + NADPH + H+ (R03313, EC 1.2.1.41). Catalysed by glutamate-5-semialdehyde dehydrogenase: IAG43_10180.
* N-Acetyl-L-glutamate 5-semialdehyde <=> N-Acetyl-L-glutamate 5-phosphate. N-Acetyl-L-glutamate 5-semialdehyde + Orthophosphate + NADP+ <=> N-Acetyl-L-glutamate 5-phosphate + NADPH + H+ (R03443, EC 1.2.1.38). Catalysed by N-acetyl-gamma-glutamyl-phosphate reductase: IAG43_05255.
* S-Adenosylmethioninamine + Putrescine <=> Spermidine. S-Adenosylmethioninamine + Putrescine <=> 5'-Methylthioadenosine + Spermidine (R01920, EC 2.5.1.16). Catalysed by spermidine synthase: IAG43_03405, IAG43_16545.
* sn-Glycerol 3-phosphate <=> Glycerone phosphate. sn-Glycerol 3-phosphate + NAD+ <=> Glycerone phosphate + NADH + H+ (R00842, EC 1.1.1.94). Catalysed by glycerol-3-phosphate dehydrogenase (NAD(P)+): IAG43_23000.
* sn-Glycerol 3-phosphate <=> Glycerone phosphate. sn-Glycerol 3-phosphate + NADP+ <=> Glycerone phosphate + NADPH + H+ (R00844, EC 1.1.1.94). Catalysed by glycerol-3-phosphate dehydrogenase (NAD(P)+): IAG43_23000.
* sn-Glycerol 3-phosphate <=> Glycerone phosphate. sn-Glycerol 3-phosphate + FAD <=> Glycerone phosphate + FADH2 (R00848, EC 1.1.5.3). Catalysed by glycerol-3-phosphate dehydrogenase: IAG43_02090, IAG43_05655, IAG43_19100.
* D-Ribulose 5-phosphate <=> D-Xylulose 5-phosphate (R01529, EC 5.1.3.1). Catalysed by ribulose-phosphate 3-epimerase: rpe (IAG43_04665).
* 2-Polyprenyl-6-methoxy-1,4-benzoquinone <=> 2-Polyprenyl-3-methyl-6-methoxy-1,4-benzoquinone. 2-Polyprenyl-6-methoxy-1,4-benzoquinone + S-Adenosyl-L-methionine <=> 2-Polyprenyl-3-methyl-6-methoxy-1,4-benzoquinone + S-Adenosyl-L-homocysteine (R08774). Catalysed by demethylmenaquinone methyltransferase / 2-methoxy-6-polyprenyl-1,4-benzoquinol methylase: IAG43_18270.
* D-Fructose 6-phosphate <=> D-Fructose 1,6-bisphosphate. ATP + D-Fructose 6-phosphate <=> ADP + D-Fructose 1,6-bisphosphate (R00756, EC 2.7.1.11). Catalysed by ATP-dependent phosphofructokinase / diphosphate-dependent phosphofructokinase: IAG43_03595, IAG43_22160.
* D-Fructose 1,6-bisphosphate <=> Glycerone phosphate + D-Glyceraldehyde 3-phosphate (R01068, EC 4.1.2.13). Catalysed by fructose-bisphosphate aldolase, class II: fbaA (IAG43_16565), IAG43_28600.
* D-Glyceraldehyde 3-phosphate <=> Glycerone phosphate (R01015, EC 5.3.1.1). Catalysed by triosephosphate isomerase (TIM): IAG43_07120.
* D-Glyceraldehyde 3-phosphate <=> 3-Phospho-D-glyceroyl phosphate. D-Glyceraldehyde 3-phosphate + Orthophosphate + NAD+ <=> 3-Phospho-D-glyceroyl phosphate + NADH + H+ (R01061, EC 1.2.1.12). Catalysed by glyceraldehyde 3-phosphate dehydrogenase (phosphorylating): gap (IAG43_00225), gap (IAG43_07130), gap (IAG43_27115), IAG43_30450.
* D-Glyceraldehyde 3-phosphate + D-Fructose 6-phosphate <=> D-Erythrose 4-phosphate + D-Xylulose 5-phosphate. D-Fructose 6-phosphate + D-Glyceraldehyde 3-phosphate <=> D-Erythrose 4-phosphate + D-Xylulose 5-phosphate (R01067, EC 2.2.1.1). Catalysed by transketolase: IAG43_02430, IAG43_07070, IAG43_28555, IAG43_28560.
* D-Glyceraldehyde 3-phosphate + Sedoheptulose 7-phosphate <=> D-Xylulose 5-phosphate + D-Ribose 5-phosphate. Sedoheptulose 7-phosphate + D-Glyceraldehyde 3-phosphate <=> D-Ribose 5-phosphate + D-Xylulose 5-phosphate (R01641, EC 2.2.1.1). Catalysed by transketolase: IAG43_02430, IAG43_07070, IAG43_28555, IAG43_28560.
* D-Ribose 5-phosphate <=> 5-Phospho-alpha-D-ribose 1-diphosphate. ATP + D-Ribose 5-phosphate <=> AMP + 5-Phospho-alpha-D-ribose 1-diphosphate (R01049, EC 2.7.6.1). Catalysed by ribose-phosphate pyrophosphokinase: IAG43_12690.
* D-Ribose 5-phosphate <=> D-Ribulose 5-phosphate (R01056, EC 5.3.1.6). Catalysed by ribose 5-phosphate isomerase B: IAG43_10430.
* D-Glyceraldehyde 3-phosphate + Sedoheptulose 7-phosphate <=> D-Erythrose 4-phosphate + D-Fructose 6-phosphate. Sedoheptulose 7-phosphate + D-Glyceraldehyde 3-phosphate <=> D-Erythrose 4-phosphate + D-Fructose 6-phosphate (R08575, EC 2.2.1.2). Catalysed by transaldolase: tal (IAG43_07075).
* D-Fructose 6-phosphate <=> D-Fructose 1,6-bisphosphate. D-Fructose 1,6-bisphosphate + H2O <=> D-Fructose 6-phosphate + Orthophosphate (R00762, EC 3.1.3.11). Catalysed by fructose-1,6-bisphosphatase II: glpX (IAG43_20580).
* D-Fructose 6-phosphate <=> D-Fructose 1,6-bisphosphate. Diphosphate + D-Fructose 6-phosphate <=> Orthophosphate + D-Fructose 1,6-bisphosphate (R00764, EC 2.7.1.90). Catalysed by ATP-dependent phosphofructokinase / diphosphate-dependent phosphofructokinase: IAG43_03595, IAG43_22160.
* NDP-2-amino-4-oxo-2,6-dideoxy-D-galactose <=> NDP-2-amino-2,6-dideoxy-D-galactose (R11433). Catalysed by NDP-hexose 4-ketoreductase: IAG43_21165.
* 2-Oxoadipate <=> Glutaryl-CoA. 2-Oxoadipate + CoA + NAD+ <=> Glutaryl-CoA + CO2 + NADH + H+ (R01933, EC 1.2.1.-). Catalysed by dihydrolipoyl dehydrogenase: lpdA.
* Glutaryl-CoA <=> Crotonoyl-CoA. Glutaryl-CoA + Electron-transferring flavoprotein <=> Crotonoyl-CoA + Reduced electron-transferring flavoprotein + CO2 (R02488, EC 1.3.8.6). Catalysed by glutaryl-CoA dehydrogenase: IAG43_06225.
* N6-(L-1,3-Dicarboxypropyl)-L-lysine <=> L-Lysine. N6-(L-1,3-Dicarboxypropyl)-L-lysine + NAD+ + H2O <=> L-Lysine + 2-Oxoglutarate + NADH + H+ (R00715, EC 1.5.1.7). Catalysed by saccharopine dehydrogenase (NAD+, L-lysine forming): IAG43_31770.
* Deacetylcephalosporin C <=> Cephalosporin C. Cephalosporin C + H2O <=> Deacetylcephalosporin C + Acetate (R03062, EC 3.1.1.41). Catalysed by cephalosporin-C deacetylase: IAG43_03640, IAG43_30355.
* 1-Deoxy-11-oxopentalenate <=> Neopentalenolactone D. 1-Deoxy-11-oxopentalenate + NADPH + H+ + Oxygen <=> Neopentalenolactone D + NADP+ + H2O (R10155, EC 1.14.13.171). Catalysed by pentalenolactone D synthase: IAG43_27140.
* Indole <=> L-Tryptophan. L-Serine + Indole <=> L-Tryptophan + H2O (R00674, EC 4.2.1.20). Catalysed by tryptophan synthase alpha chain: IAG43_07550; tryptophan synthase beta chain: trpB.
* L-Arginine <=> L-Citrulline. L-Arginine + H2O <=> L-Citrulline + Ammonia (R00552, EC 3.5.3.6). Catalysed by arginine deiminase: IAG43_25310, IAG43_31675.
* Agmatine <=> N-Carbamoylputrescine. Agmatine + H2O <=> N-Carbamoylputrescine + Ammonia (R01416, EC 3.5.3.12). Catalysed by agmatine deiminase: IAG43_22800.
* Propanoyl-CoA <=> (S)-Methylmalonyl-CoA. ATP + Propanoyl-CoA + HCO3- <=> ADP + Orthophosphate + (S)-Methylmalonyl-CoA (R01859, EC 6.4.1.3). Catalysed by propionyl-CoA carboxylase alpha subunit: IAG43_13480; propionyl-CoA carboxylase beta subunit: IAG43_19890; acetyl-CoA/propionyl-CoA/long-chain acyl-CoA carboxylase, biotin carboxylase, biotin carboxyl carrier protein: IAG43_11090, IAG43_19860.
* Prephenate <=> 3-(4-Hydroxyphenyl)pyruvate. Prephenate + NAD+ <=> 3-(4-Hydroxyphenyl)pyruvate + CO2 + NADH + H+ (R01728, EC 1.3.1.12). Catalysed by prephenate dehydrogenase: IAG43_06295.
* Isocitrate <=> Oxalosuccinate. Isocitrate + NADP+ <=> Oxalosuccinate + NADPH + H+ (R01899, EC 1.1.1.42). Catalysed by isocitrate dehydrogenase: IAG43_02990.
* Oxalosuccinate <=> 2-Oxoglutarate. Oxalosuccinate <=> 2-Oxoglutarate + CO2 (R00268, EC 1.1.1.42). Catalysed by isocitrate dehydrogenase: IAG43_02990.
* (S)-Malate <=> Fumarate. (S)-Malate <=> Fumarate + H2O (R01082, EC 4.2.1.2). Catalysed by fumarate hydratase, class I: IAG43_20565; fumarate hydratase, class II: IAG43_20545.
* D-Glucose 1-phosphate <=> alpha-D-Glucose 6-phosphate (R00959, EC 5.4.2.2). Catalysed by phosphoglucomutase: IAG43_30300.
* alpha-D-Glucose 6-phosphate <=> beta-D-Glucose 6-phosphate (R02739, EC 5.3.1.9). Catalysed by glucose-6-phosphate isomerase: pgi (IAG43_07105).
* beta-D-Glucose 6-phosphate <=> D-Glucono-1,5-lactone 6-phosphate. beta-D-Glucose 6-phosphate + NADP+ <=> D-Glucono-1,5-lactone 6-phosphate + NADPH + H+ (R02736, EC 1.1.1.363, 1.1.1.49). Catalysed by glucose-6-phosphate 1-dehydrogenase: IAG43_02865, IAG43_07080.
* D-Glucono-1,5-lactone 6-phosphate <=> 6-Phospho-D-gluconate. D-Glucono-1,5-lactone 6-phosphate + H2O <=> 6-Phospho-D-gluconate (R02035, EC 3.1.1.31). Catalysed by 6-phosphogluconolactonase: pgl (IAG43_07090).
* 6-Phospho-D-gluconate <=> D-Ribulose 5-phosphate. 6-Phospho-D-gluconate + NADP+ <=> D-Ribulose 5-phosphate + CO2 + NADPH + H+ (R01528, EC 1.1.1.44). Catalysed by 6-phosphogluconate dehydrogenase: gnd (IAG43_15770), gndA (IAG43_29745).
* 6-Phospho-D-gluconate <=> D-Ribulose 5-phosphate. 6-Phospho-D-gluconate + NAD+ <=> D-Ribulose 5-phosphate + CO2 + NADH + H+ (R10221, EC 1.1.1.343). Catalysed by 6-phosphogluconate dehydrogenase: gnd, gndA.
* beta-D-Glucose 6-phosphate <=> D-Glucono-1,5-lactone 6-phosphate. beta-D-Glucose 6-phosphate + NAD+ <=> D-Glucono-1,5-lactone 6-phosphate + NADH + H+ (R10907, EC 1.1.1.363). Catalysed by glucose-6-phosphate 1-dehydrogenase: IAG43_02865, IAG43_07080.
* alpha-D-Glucose 6-phosphate <=> beta-D-Fructose 6-phosphate (R02740, EC 5.3.1.9). Catalysed by glucose-6-phosphate isomerase: pgi.
* alpha-D-Glucose 6-phosphate <=> D-Fructose 6-phosphate (R13199, EC 5.3.1.9). Catalysed by glucose-6-phosphate isomerase: pgi.
* D-Glucose 1-phosphate <=> D-Glucose 6-phosphate (R08639, EC 5.4.2.2). Catalysed by phosphoglucomutase: IAG43_30300.
* D-Glucose 6-phosphate <=> D-Glucose. ATP + D-Glucose <=> ADP + D-Glucose 6-phosphate (R00299, EC 2.7.1.2). Catalysed by glucokinase: IAG43_03235, IAG43_03660, IAG43_08025, IAG43_14025, IAG43_25075, IAG43_26895.
* D-Gluconic acid <=> 6-Phospho-D-gluconate. ATP + D-Gluconic acid <=> ADP + 6-Phospho-D-gluconate (R01737, EC 2.7.1.12). Catalysed by gluconokinase: IAG43_05775.
* D-Glucose 6-phosphate <=> D-Fructose 6-phosphate (R00771, EC 5.3.1.9). Catalysed by glucose-6-phosphate isomerase: pgi.
* D-Glucose 6-phosphate <=> 1D-myo-Inositol 3-phosphate (R07324, EC 5.5.1.4). Catalysed by myo-inositol-1-phosphate synthase: IAG43_15665, IAG43_27540.
* 1D-myo-Inositol 3-phosphate <=> myo-Inositol. 1D-myo-Inositol 3-phosphate + H2O <=> myo-Inositol + Orthophosphate (R01187, EC 3.1.3.25). Catalysed by myo-inositol-1(or 4)-monophosphatase: IAG43_01100, IAG43_24170, IAG43_24465.
* myo-Inositol <=> 2,4,6/3,5-Pentahydroxycyclohexanone. myo-Inositol + NAD+ <=> 2,4,6/3,5-Pentahydroxycyclohexanone + NADH + H+ (R01183, EC 1.1.1.18). Catalysed by myo-inositol 2-dehydrogenase / D-chiro-inositol 1-dehydrogenase: IAG43_26870.
* Starch <=> D-Glucose 1-phosphate. Starch + Orthophosphate <=> Amylose + D-Glucose 1-phosphate (R02111, EC 2.4.1.1). Catalysed by glycogen phosphorylase: glgP (IAG43_22235); 4-alpha-glucanotransferase: malQ (IAG43_10540).
* Starch <=> Maltose + Dextrin. Starch <=> Dextrin + Maltose (R02112, EC 3.2.1.1). Catalysed by alpha-amylase: IAG43_25255; maltose alpha-D-glucosyltransferase / alpha-amylase: treS (IAG43_22225).
* Maltodextrin <=> Maltose. Maltodextrin + H2O <=> Maltose (R11262, EC 3.2.1.1). Catalysed by alpha-amylase: IAG43_25255; maltose alpha-D-glucosyltransferase / alpha-amylase: treS.
* O-Succinyl-L-homoserine <=> Succinate + L-Cystathionine. O-Succinyl-L-homoserine + L-Cysteine <=> L-Cystathionine + Succinate (R03260, EC 2.5.1.48). Catalysed by cystathionine gamma-synthase: IAG43_19995.
* Succinate <=> Succinyl-CoA. ATP + Succinate + CoA <=> ADP + Orthophosphate + Succinyl-CoA (R00405, EC 6.2.1.5). Catalysed by succinyl-CoA synthetase alpha subunit: sucD (IAG43_19230); succinyl-CoA synthetase beta subunit: sucC (IAG43_19225).
* Succinate <=> Fumarate. Quinone + Succinate <=> Hydroquinone + Fumarate (R02164, EC 1.3.5.1). Catalysed by succinate dehydrogenase flavoprotein subunit: IAG43_19475, IAG43_20830, IAG43_29905; succinate dehydrogenase iron-sulfur subunit: IAG43_19470, IAG43_20825, IAG43_29910; succinate dehydrogenase cytochrome b subunit: sdhC (IAG43_19485), IAG43_29900; succinate dehydrogenase membrane anchor subunit: IAG43_19480.
* L-Threonine <=> Glycine. L-Threonine <=> Glycine + Acetaldehyde (R00751, EC 4.1.2.48). Catalysed by threonine aldolase: IAG43_03280.
* L-Threonine <=> 2-Oxobutanoate. L-Threonine <=> 2-Oxobutanoate + Ammonia (R00996, EC 4.3.1.19). Catalysed by threonine dehydratase: IAG43_20020, IAG43_25525.
* dTDP-3-amino-2,3,6-trideoxy-C-methyl-D-erythro-hexopyranos-4-ulose <=> dTDP-L-4-oxovancosamine (R06628, EC 5.1.3.-). Catalysed by 5-epimerase: IAG43_33150.
* dTDP-3-amino-2,3,6-trideoxy-4-keto-D-glucose <=> dTDP-3-amino-4-oxo-2,3,6-trideoxy-L-allose (R11138). Catalysed by 5-epimerase: IAG43_33150.
* gamma-Carotene <=> Chlorobactene. gamma-Carotene + 2 Acceptor <=> Chlorobactene + 2 Reduced acceptor (R07541, EC 1.3.99.39). Catalysed by carotenoid phi-ring synthase / carotenoid chi-ring synthase: IAG43_30995.
* Penicillin <=> 6-Aminopenicillanate. Penicillin + H2O <=> Carboxylate + 6-Aminopenicillanate (R02170, EC 3.5.1.11). Catalysed by penicillin G amidase: IAG43_02185, IAG43_13005.
* Penicillin <=> Penicilloic acid. Penicillin + H2O <=> Penicilloic acid (R06363, EC 3.5.2.6). Catalysed by beta-lactamase class A: IAG43_25415.
* Fe-coproporphyrin III <=> Coproporphyrin III. Fe-coproporphyrin III + 2 H+ <=> Coproporphyrin III + Fe2+ (R11329, EC 4.99.1.9). Catalysed by protoporphyrin/coproporphyrin ferrochelatase: IAG43_24165.
* Aminofructose 6-phosphate <=> Iminoerythrose 4-phosphate. Aminofructose 6-phosphate + D-Ribose 5-phosphate <=> Iminoerythrose 4-phosphate + Sedoheptulose 7-phosphate (R06590, EC 2.2.1.1). Catalysed by transketolase: IAG43_02430, IAG43_07070, IAG43_28555, IAG43_28560.
* AMP <=> ADP. ATP + AMP <=> 2 ADP (R00127, EC 2.7.4.3). Catalysed by adenylate kinase: IAG43_18850.
* IMP <=> 1-(5'-Phosphoribosyl)-5-formamido-4-imidazolecarboxamide. IMP + H2O <=> 1-(5'-Phosphoribosyl)-5-formamido-4-imidazolecarboxamide (R01127, EC 3.5.4.10). Catalysed by phosphoribosylaminoimidazolecarboxamide formyltransferase / IMP cyclohydrolase: purH (IAG43_19255).
* IMP <=> Xanthosine 5'-phosphate. IMP + NAD+ + H2O <=> Xanthosine 5'-phosphate + NADH + H+ (R01130, EC 1.1.1.205). Catalysed by IMP dehydrogenase: guaB (IAG43_19075), IAG43_19080.
* Xanthosine 5'-phosphate <=> Xanthine. Xanthosine 5'-phosphate + Diphosphate <=> Xanthine + 5-Phospho-alpha-D-ribose 1-diphosphate (R02142, EC 2.4.2.8). Catalysed by hypoxanthine phosphoribosyltransferase: hpt (IAG43_17525).
* Xanthosine 5'-phosphate <=> Xanthosine. Xanthosine 5'-phosphate + H2O <=> Xanthosine + Orthophosphate (R02719, EC 3.1.3.5). Catalysed by 5'-nucleotidase: IAG43_14460; 5'-nucleotidase: IAG43_11375.
* Xanthosine <=> Xanthine. Xanthosine + Orthophosphate <=> Xanthine + alpha-D-Ribose 1-phosphate (R02297, EC 2.4.2.1). Catalysed by purine-nucleoside phosphorylase: IAG43_19835.
* Sulfate <=> Adenylyl sulfate. ATP + Sulfate <=> Diphosphate + Adenylyl sulfate (R00529, EC 2.7.7.4). Catalysed by sulfate adenylyltransferase subunit 1: IAG43_26270, IAG43_33630; sulfate adenylyltransferase subunit 2: cysD (IAG43_26275), cysD (IAG43_33625).
* L-Asparagine <=> L-Aspartate. ATP + L-Aspartate + L-Glutamine + H2O <=> AMP + Diphosphate + L-Asparagine + L-Glutamate (R00578, EC 6.3.5.4). Catalysed by asparagine synthase (glutamine-hydrolysing): asnB (IAG43_29285), asnB (IAG43_29500).
* Ethanol <=> Acetaldehyde. Ethanol + NADP+ <=> Acetaldehyde + NADPH + H+ (R00746, EC 1.1.1.2). Catalysed by alcohol dehydrogenase (NADP+): IAG43_00190.
* Ethanol <=> Acetaldehyde. Ethanol + NAD+ <=> Acetaldehyde + NADH + H+ (R00754, EC 1.1.1.1). Catalysed by S-(hydroxymethyl)glutathione dehydrogenase / alcohol dehydrogenase: IAG43_05990; alcohol dehydrogenase, propanol-preferring: IAG43_31670.
* 5-Phosphoribosylamine <=> 5-Phospho-alpha-D-ribose 1-diphosphate. 5-Phosphoribosylamine + Diphosphate + L-Glutamate <=> L-Glutamine + 5-Phospho-alpha-D-ribose 1-diphosphate + H2O (R01072, EC 2.4.2.14). Catalysed by amidophosphoribosyltransferase: IAG43_14900.
* L-Leucine <=> 4-Methyl-2-oxopentanoate. L-Leucine + 2-Oxoglutarate <=> 4-Methyl-2-oxopentanoate + L-Glutamate (R01090, EC 2.6.1.42). Catalysed by branched-chain amino acid aminotransferase: IAG43_05065, IAG43_22785, IAG43_29455.
* Butanoyl-CoA <=> Crotonoyl-CoA. Butanoyl-CoA + FAD <=> FADH2 + Crotonoyl-CoA (R01175, EC 1.3.3.6, 1.3.8.7). Catalysed by acyl-CoA oxidase: IAG43_03415; acyl-CoA dehydrogenase: IAG43_05850, IAG43_11045, IAG43_24795, IAG43_25345, IAG43_32110.
* alpha-D-Glucose <=> beta-D-Glucose (R01602, EC 5.1.3.3). Catalysed by aldose 1-epimerase: IAG43_16555, IAG43_29935.
* beta-D-Glucose <=> beta-D-Glucose 6-phosphate. ATP + beta-D-Glucose <=> ADP + beta-D-Glucose 6-phosphate (R01600, EC 2.7.1.2). Catalysed by glucokinase: IAG43_03235, IAG43_03660, IAG43_08025, IAG43_14025, IAG43_25075, IAG43_26895.
* beta-D-Glucose <=> beta-D-Glucose 6-phosphate. Polyphosphate + beta-D-Glucose <=> Polyphosphate + beta-D-Glucose 6-phosphate (R02187, EC 2.7.1.63). Catalysed by polyphosphate glucokinase: IAG43_20620.
* Apo-[acyl-carrier protein] <=> Acyl-carrier protein. CoA + Apo-[acyl-carrier protein] <=> Adenosine 3',5'-bisphosphate + Acyl-carrier protein (R01625, EC 2.7.8.7). Catalysed by holo-[acyl-carrier protein] synthase: IAG43_18950.
* alpha-D-Glucose <=> alpha-D-Glucose 6-phosphate. ATP + alpha-D-Glucose <=> ADP + alpha-D-Glucose 6-phosphate (R01786, EC 2.7.1.2). Catalysed by glucokinase: IAG43_03235, IAG43_03660, IAG43_08025, IAG43_14025, IAG43_25075, IAG43_26895.
* (S)-3-Hydroxybutanoyl-CoA <=> Acetoacetyl-CoA. (S)-3-Hydroxybutanoyl-CoA + NAD+ <=> Acetoacetyl-CoA + NADH + H+ (R01975, EC 1.1.1.35). Catalysed by 3-hydroxyacyl-CoA dehydrogenase / enoyl-CoA hydratase / 3-hydroxybutyryl-CoA epimerase: IAG43_28225, IAG43_29180.
* alpha-D-Glucose <=> alpha-D-Glucose 6-phosphate. Polyphosphate + alpha-D-Glucose <=> Polyphosphate + alpha-D-Glucose 6-phosphate (R02189, EC 2.7.1.63). Catalysed by polyphosphate glucokinase: IAG43_20620.
* N-Acetylornithine <=> N-Acetyl-L-glutamate 5-semialdehyde. N-Acetylornithine + 2-Oxoglutarate <=> N-Acetyl-L-glutamate 5-semialdehyde + L-Glutamate (R02283, EC 2.6.1.11). Catalysed by acetylornithine/N-succinyldiaminopimelate aminotransferase: IAG43_05240.
* Prunasin <=> Mandelonitrile. Prunasin + H2O <=> Mandelonitrile + D-Glucose (R02558, EC 3.2.1.21). Catalysed by beta-glucosidase: IAG43_22820, IAG43_28810, IAG43_32735; beta-glucosidase: IAG43_02780, IAG43_25165, IAG43_26165, IAG43_28275, IAG43_31740.
* Long-chain alcohol <=> Wax ester. Long-chain acyl-CoA + Long-chain alcohol <=> CoA + Wax ester (R13459, EC 2.3.1.75). Catalysed by wax synthase / diacylglycerol O-acyltransferase: IAG43_29790.
* Prunasin <=> Amygdalin. Prunasin + D-Glucose <=> Amygdalin + H2O (R02985, EC 3.2.1.21). Catalysed by beta-glucosidase: IAG43_22820, IAG43_28810, IAG43_32735; beta-glucosidase: IAG43_02780, IAG43_25165, IAG43_26165, IAG43_28275, IAG43_31740.
* (S)-3-Hydroxybutanoyl-CoA <=> Crotonoyl-CoA. (S)-3-Hydroxybutanoyl-CoA <=> Crotonoyl-CoA + H2O (R03026, EC 4.2.1.17). Catalysed by enoyl-CoA hydratase: IAG43_02305, IAG43_13465; 3-hydroxyacyl-CoA dehydrogenase / enoyl-CoA hydratase / 3-hydroxybutyryl-CoA epimerase: IAG43_28225, IAG43_29180.
* (S)-2-Methylbutanoyl-CoA <=> 2-Methylbut-2-enoyl-CoA. (S)-2-Methylbutanoyl-CoA + Acceptor <=> 2-Methylbut-2-enoyl-CoA + Reduced acceptor (R03172, EC 1.3.8.5, 1.3.8.7). Catalysed by acyl-CoA dehydrogenase: IAG43_05850, IAG43_11045, IAG43_24795, IAG43_25345, IAG43_32110; short-chain 2-methylacyl-CoA dehydrogenase: IAG43_11100.
* Links (S)-2-Methylbutanoyl-CoA and CoA. (S)-2-Methylbutanoyl-CoA + Enzyme N6-(dihydrolipoyl)lysine <=> CoA + [Dihydrolipoyllysine-residue (2-methylpropanoyl)transferase] S-(2-methylbutanoyl)dihydrolipoyllysine (R03174, EC 2.3.1.168). Catalysed by 2-oxoisovalerate dehydrogenase E2 component (dihydrolipoyl transacylase): IAG43_16090, IAG43_16175.
* 5-Phosphoribosylamine <=> 5'-Phosphoribosylglycinamide. ATP + 5-Phosphoribosylamine + Glycine <=> ADP + Orthophosphate + 5'-Phosphoribosylglycinamide (R04144, EC 6.3.4.13). Catalysed by phosphoribosylamine---glycine ligase: purD (IAG43_14990).
* 5'-Phosphoribosylglycinamide <=> 5'-Phosphoribosyl-N-formylglycinamide. 10-Formyltetrahydrofolate + 5'-Phosphoribosylglycinamide <=> Tetrahydrofolate + 5'-Phosphoribosyl-N-formylglycinamide (R04325, EC 2.1.2.2). Catalysed by phosphoribosylglycinamide formyltransferase 1: IAG43_19250.
* 5'-Phosphoribosyl-N-formylglycinamide <=> 2-(Formamido)-N1-(5'-phosphoribosyl)acetamidine. ATP + 5'-Phosphoribosyl-N-formylglycinamide + L-Glutamine + H2O <=> ADP + Orthophosphate + 2-(Formamido)-N1-(5'-phosphoribosyl)acetamidine + L-Glutamate (R04463, EC 6.3.5.3). Catalysed by phosphoribosylformylglycinamidine synthase subunit PurS: purS (IAG43_14930); phosphoribosylformylglycinamidine synthase subunit PurQ / glutaminase: purQ; phosphoribosylformylglycinamidine synthase subunit PurL: purL (IAG43_14920).
* 2-(Formamido)-N1-(5'-phosphoribosyl)acetamidine <=> Aminoimidazole ribotide. ATP + 2-(Formamido)-N1-(5'-phosphoribosyl)acetamidine <=> ADP + Orthophosphate + Aminoimidazole ribotide (R04208, EC 6.3.3.1). Catalysed by phosphoribosylformylglycinamidine cyclo-ligase: IAG43_14895.
* Aminoimidazole ribotide <=> 5-Carboxyamino-1-(5-phospho-D-ribosyl)imidazole. ATP + Aminoimidazole ribotide + HCO3- <=> ADP + Orthophosphate + 5-Carboxyamino-1-(5-phospho-D-ribosyl)imidazole (R07404, EC 6.3.4.18). Catalysed by 5-(carboxyamino)imidazole ribonucleotide synthase: IAG43_12340.
* 5-Carboxyamino-1-(5-phospho-D-ribosyl)imidazole <=> 1-(5-Phospho-D-ribosyl)-5-amino-4-imidazolecarboxylate (R07405, EC 5.4.99.18). Catalysed by 5-(carboxyamino)imidazole ribonucleotide mutase: purE (IAG43_12335).
* 1-(5-Phospho-D-ribosyl)-5-amino-4-imidazolecarboxylate <=> 1-(5'-Phosphoribosyl)-5-amino-4-(N-succinocarboxamide)-imidazole. ATP + 1-(5-Phospho-D-ribosyl)-5-amino-4-imidazolecarboxylate + L-Aspartate <=> ADP + Orthophosphate + 1-(5'-Phosphoribosyl)-5-amino-4-(N-succinocarboxamide)-imidazole (R04591, EC 6.3.2.6). Catalysed by phosphoribosylaminoimidazole-succinocarboxamide synthase: IAG43_14975.
* 1-(5'-Phosphoribosyl)-5-amino-4-(N-succinocarboxamide)-imidazole <=> 1-(5'-Phosphoribosyl)-5-amino-4-imidazolecarboxamide. 1-(5'-Phosphoribosyl)-5-amino-4-(N-succinocarboxamide)-imidazole <=> Fumarate + 1-(5'-Phosphoribosyl)-5-amino-4-imidazolecarboxamide (R04559, EC 4.3.2.2). Catalysed by adenylosuccinate lyase: IAG43_03860.
* 1-(5'-Phosphoribosyl)-5-amino-4-imidazolecarboxamide <=> 1-(5'-Phosphoribosyl)-5-formamido-4-imidazolecarboxamide. 10-Formyltetrahydrofolate + 1-(5'-Phosphoribosyl)-5-amino-4-imidazolecarboxamide <=> Tetrahydrofolate + 1-(5'-Phosphoribosyl)-5-formamido-4-imidazolecarboxamide (R04560, EC 2.1.2.3). Catalysed by phosphoribosylaminoimidazolecarboxamide formyltransferase / IMP cyclohydrolase: purH.
* (2S,3S)-3-Hydroxy-2-methylbutanoyl-CoA <=> 2-Methylacetoacetyl-CoA. (2S,3S)-3-Hydroxy-2-methylbutanoyl-CoA + NAD+ <=> 2-Methylacetoacetyl-CoA + NADH + H+ (R04203, EC 1.1.1.35). Catalysed by 3-hydroxyacyl-CoA dehydrogenase / enoyl-CoA hydratase / 3-hydroxybutyryl-CoA epimerase: IAG43_28225, IAG43_29180.
* (2S,3S)-3-Hydroxy-2-methylbutanoyl-CoA <=> 2-Methylbut-2-enoyl-CoA. (2S,3S)-3-Hydroxy-2-methylbutanoyl-CoA <=> 2-Methylbut-2-enoyl-CoA + H2O (R04204, EC 4.2.1.17). Catalysed by enoyl-CoA hydratase: IAG43_02305, IAG43_13465; 3-hydroxyacyl-CoA dehydrogenase / enoyl-CoA hydratase / 3-hydroxybutyryl-CoA epimerase: IAG43_28225, IAG43_29180.
* 2-Octaprenyl-6-methoxy-1,4-benzoquinone <=> 2-Octaprenyl-3-methyl-6-methoxy-1,4-benzoquinone. 2-Octaprenyl-6-methoxy-1,4-benzoquinone + S-Adenosyl-L-methionine <=> 2-Octaprenyl-3-methyl-6-methoxy-1,4-benzoquinone + S-Adenosyl-L-homocysteine (R04990). Catalysed by demethylmenaquinone methyltransferase / 2-methoxy-6-polyprenyl-1,4-benzoquinol methylase: IAG43_18270.
* Diplopterol <=> Squalene. Squalene + H2O <=> Diplopterol (R07323, EC 4.2.1.129). Catalysed by squalene-hopene/tetraprenyl-beta-curcumene cyclase: shc (IAG43_28430).
* Butanoyl-CoA <=> Crotonoyl-CoA. Butanoyl-CoA + NADP+ <=> Crotonoyl-CoA + NADPH + H+ (R09738, EC 1.3.1.86). Catalysed by crotonyl-CoA reductase: ccrA (IAG43_27270).
* Very-long-chain acyl-CoA <=> Very-long-chain alpha-carboxyacyl-CoA. ATP + Very-long-chain acyl-CoA + HCO3- <=> ADP + Orthophosphate + Very-long-chain alpha-carboxyacyl-CoA (R13256, EC 6.4.1.-). Catalysed by acetyl-CoA/propionyl-CoA/long-chain acyl-CoA carboxylase, biotin carboxylase, biotin carboxyl carrier protein: IAG43_11090, IAG43_19860.
* Bilirubin <=> Biliverdin. Bilirubin + Oxidised coenzyme F420-(gamma-Glu)n <=> Biliverdin + Reduced coenzyme F420-(gamma-Glu)n (R12481, EC 1.3.98.-). Catalysed by F420H(2)-dependent biliverdin reductase: IAG43_16520.
* Links Very-long-chain acyl-[acyl-carrier protein] and Very-long-chain trans-2-enoyl-[acyl-carrier protein]. Very-long-chain acyl-[acyl-carrier protein] + NAD+ <=> Very-long-chain trans-2-enoyl-[acyl-carrier protein] + NADH + H+ (R13265, EC 1.3.1.118). Catalysed by meromycolic acid enoyl-[acyl-carrier protein] reductase: fabI.
* UDP-glucose <=> D-Glucose 1-phosphate. UTP + D-Glucose 1-phosphate <=> Diphosphate + UDP-glucose (R00289, EC 2.7.7.9). Catalysed by UTP--glucose-1-phosphate uridylyltransferase: galU (IAG43_12995).
* D-Fructose <=> D-Fructose 6-phosphate. ATP + D-Fructose <=> ADP + D-Fructose 6-phosphate (R00760, EC 2.7.1.4). Catalysed by fructokinase: IAG43_07165, IAG43_25805.
* Sucrose <=> D-Fructose. Sucrose + H2O <=> D-Fructose + D-Glucose (R00801, EC 3.2.1.20, 3.2.1.26). Catalysed by alpha-glucosidase: IAG43_03010, IAG43_04345, IAG43_24925, IAG43_25245; beta-fructofuranosidase: IAG43_25810, IAG43_25835.
* UDP-glucose <=> alpha,alpha'-Trehalose 6-phosphate. UDP-glucose + alpha-D-Glucose 6-phosphate <=> UDP + alpha,alpha'-Trehalose 6-phosphate (R02737, EC 2.4.1.15). Catalysed by trehalose 6-phosphate synthase: IAG43_14005.
* alpha,alpha'-Trehalose 6-phosphate <=> alpha,alpha-Trehalose. alpha,alpha'-Trehalose 6-phosphate + H2O <=> alpha,alpha-Trehalose + Orthophosphate (R02778, EC 3.1.3.12). Catalysed by trehalose 6-phosphate phosphatase: otsB (IAG43_14010).
* (S)-3-Methyl-2-oxopentanoic acid + Enzyme N6-(lipoyl)lysine <=> [Dihydrolipoyllysine-residue (2-methylpropanoyl)transferase] S-(2-methylbutanoyl)dihydrolipoyllysine + CO2 (R04225, EC 1.2.4.4). Catalysed by 2-oxoisovalerate dehydrogenase E1 component subunit alpha: pdhA (IAG43_16080), pdhA (IAG43_16165); 2-oxoisovalerate dehydrogenase E1 component subunit beta: IAG43_16085, IAG43_16170.
* Prephytoene diphosphate <=> all-trans-Phytoene + Diphosphate (R07270, EC 2.5.1.32). Catalysed by 15-cis-phytoene synthase: hpnD, IAG43_31005.
* Enzyme N6-(dihydrolipoyl)lysine + NAD+ <=> Enzyme N6-(lipoyl)lysine + NADH + H+ (R07618, EC 1.8.1.4). Catalysed by dihydrolipoyl dehydrogenase: lpdA.
* Long-chain acyl-[acyl-carrier protein] + NAD+ <=> Long-chain trans-2-enoyl-[acyl-carrier protein] + NADH + H+ (R13261, EC 1.3.1.118). Catalysed by meromycolic acid enoyl-[acyl-carrier protein] reductase: fabI.

Other genes on the map:
* IAG43_09850: pyruvate [K01006; EC 2.7.9.1]
* IAG43_00730: acetylglutamate kinase [K05828; EC 2.7.2.17, 2.7.2.19]
* argC (IAG43_00725): N-acetyl-gamma-glutamyl-phosphate reductase [K05829; EC 1.2.1.103, 1.2.1.106]
* IAG43_01645: lysine N(6)-hydroxylase/L-ornithine N(5)-oxygenase family protein [K10531; EC 1.14.13.195, 1.14.13.196]
* IAG43_30915: lysine N(6)-hydroxylase/L-ornithine N(5)-oxygenase family protein [K10531; EC 1.14.13.195, 1.14.13.196]

Modules complete in this genome:
* Valine/isoleucine biosynthesis, pyruvate => valine / 2-oxobutanoate => isoleucine (M00019)
* C10-C20 isoprenoid biosynthesis, bacteria (M00364)
* C10-C20 isoprenoid biosynthesis, archaea (M00365)
* Histidine biosynthesis, PRPP => histidine (M00026)
* Threonine biosynthesis, aspartate => homoserine => threonine (M00018)
* C5 isoprenoid biosynthesis, non-mevalonate pathway (M00096)
* Lycopene biosynthesis, geranylgeranyl-PP => lycopene (M00097)
* Leucine biosynthesis, 2-oxoisovalerate => 2-oxoisocaproate (M00432)
* Siroheme biosynthesis, glutamyl-tRNA => siroheme (M00846)
* Pentalenolactone biosynthesis, farnesyl-PP => pentalenolactone (M00819)
* dTDP-L-Rha biosynthesis, Glc-1P => dTDP-L-Rha (M00793)
* Ornithine-ammonia cycle (M00978)
